One subsystem of Corynebacterium_ureicelerivorans (opencobra/cobratoolbox), a genome-scale metabolic model of Corynebacterium ureicelerivorans: 50 reactions and 31 genes.

- ATP + AMP ⇌ 2 ADP in the cytosol. adenylate kinase (EC 2.7.4.3), encoded by g.244935.CDS.683.
- ATP → Diphosphate + 3',5'-cyclic AMP(1-) in the cytosol. adenylate cyclase (EC 4.6.1.1), encoded by (g.244935.CDS.1389 or g.244935.CDS.525) or (g.244935.CDS.525 or g.244935.CDS.1389).
- H2O + ADPribose → 2 H+ + AMP + alpha-D-Ribose 5-phosphate in the cytosol. ADPribose diphosphatase (EC 3.6.1.13), encoded by g.244935.CDS.1658.
- GTP + L-aspartate(1-) + IMP → 2 H+ + phosphate + N6-(1,2-Dicarboxyethyl)-AMP + GDP in the cytosol. adenylosuccinate synthase (EC 6.3.4.4), encoded by g.244935.CDS.1994.
- H2O + AMP → Adenine + alpha-D-Ribose 5-phosphate in the cytosol. AMP nucleosidase (EC 3.2.2.4), encoded by g.244935.CDS.876.
- H2O + adenosine 3',5'-bismonophosphate(4-) → phosphate + AMP in the cytosol. 3',5'-bisphosphate nucleotidase (EC 3.1.3.7, 3.1.3.97), encoded by unknown gene.
- ATP + CMP ⇌ ADP + CDP in the cytosol. cytidylate kinase (CMP) (EC 2.7.4.14, 2.7.4.25), encoded by g.244935.CDS.1841.
- ATP + CDP ⇌ ADP + CTP in the cytosol. nucleoside-diphosphate kinase (ATP:CDP) (EC 2.7.4.6), encoded by g.244935.CDS.1508.
- H2O + H+ + CTP → Ammonium + UTP in the cytosol. dCTP deaminase (EC 3.5.4.13), encoded by g.244935.CDS.1160.
- Ammonium + ATP + UTP → 2 H+ + ADP + phosphate + CTP in the cytosol. CTP synthase (NH3) (EC 6.3.4.2), encoded by g.244935.CDS.1789.
- ATP + UDP ⇌ ADP + UTP in the cytosol. nucleoside-diphosphate kinase (ATP:UDP) (EC 2.7.4.6), encoded by g.244935.CDS.1508.
- Reduced thioredoxin + CDP → H2O + Oxidized thioredoxin + dCDP in the cytosol. ribonucleoside-diphosphate reductase (CDP) (EC 1.17.4.1), encoded by (g.244935.CDS.761 or g.244935.CDS.2036 or g.244935.CDS.1932) and g.244935.CDS.1291 and g.244935.CDS.1076.
- ATP + dCMP ⇌ ADP + dCDP in the cytosol. cytidylate kinase (dCMP) (EC 2.7.4.13, 2.7.4.14, 2.7.4.25), encoded by g.244935.CDS.1841.
- ATP + dCDP ⇌ ADP + dCTP in the cytosol. nucleoside-diphosphate kinase (ATP:dCDP) (EC 2.7.4.6), encoded by g.244935.CDS.1508.
- H2O + H+ + dCTP → Ammonium + dUTP in the cytosol. dCTP deaminase (EC 3.5.4.13), encoded by g.244935.CDS.1160.
- ATP + dUDP ⇌ ADP + dUTP in the cytosol. Nucleoside-diphosphate kinase (ATP:dUDP) (EC 2.7.4.6), encoded by g.244935.CDS.1508.
- H2O + NAD+ + IMP → H+ + NADH + Xanthosine 5'-phosphate in the cytosol. IMP dehydrogenase (EC 1.1.1.205), encoded by g.244935.CDS.529 or g.244935.CDS.845.
- H2O + ATP + L-glutamine + Xanthosine 5'-phosphate → 2 H+ + L-glutamate(1-) + AMP + Diphosphate + GMP in the cytosol. GMP synthase (EC 6.3.5.2), encoded by g.244935.CDS.949.
- ATP + GMP ⇌ ADP + GDP in the cytosol. guanylate kinase (GMP:ATP) (EC 2.7.4.8), encoded by g.244935.CDS.1111 or g.244935.CDS.1111.
- GMP + dATP ⇌ GDP + dADP in the cytosol. guanylate kinase (GMPdATP) (EC 2.7.4.8), encoded by g.244935.CDS.1111.
- ATP + dADP ⇌ ADP + dATP in the cytosol. Nucleoside-diphosphate kinase (ATP:dADP) (EC 2.7.4.6), encoded by g.244935.CDS.1508.
- ATP + dAMP(2-) ⇌ ADP + dADP in the cytosol. ATP:AMP phosphotransferase Purine metabolism EC:2.7.4.11, encoded by g.244935.CDS.683.
- H2O + GMP → phosphate + Guanosine in the cytosol. 5'-nucleotidase (GMP) (EC 3.1.3.5), encoded by g.244935.CDS.267 or g.244935.CDS.1156 or g.244935.CDS.1436.
- H2O + Guanosine → D-ribose + Guanine in the cytosol. Guanosine ribohydrolase (EC 3.2.2.1, 3.2.2.8), encoded by g.244935.CDS.74 or g.244935.CDS.1268 or g.244935.CDS.1431.
- H2O + Xanthosine 5'-phosphate → phosphate + xanthosine in the cytosol. 5'-nucleotidase (XMP) (EC 3.1.3.5), encoded by g.244935.CDS.1156 or g.244935.CDS.267 or g.244935.CDS.1436.
- H2O + xanthosine → D-ribose + Xanthine in the cytosol. Xanthosine hydrolase (EC 3.2.2.1), encoded by g.244935.CDS.1431 or g.244935.CDS.1268 or g.244935.CDS.74.
- H2O + Inosine → D-ribose + Hypoxanthine in the cytosol. Inosine hydrolase (EC 3.2.2.1, 3.2.2.2, 3.2.2.8), encoded by g.244935.CDS.74 or g.244935.CDS.1268 or g.244935.CDS.1431.
- ATP + GDP ⇌ ADP + GTP in the cytosol. nucleoside-diphosphate kinase (ATP:GDP) (EC 2.7.4.6), encoded by g.244935.CDS.1508.
- H2O + dAMP(2-) → phosphate + 2-deoxyadenosine in the cytosol. 5'-nucleotidase (dAMP) (EC 3.1.3.5, 3.1.3.89), encoded by g.244935.CDS.1156 or g.244935.CDS.267 or g.244935.CDS.1436.
- H2O + AMP → phosphate + Adenosine in the cytosol. 5'-nucleotidase (AMP) (EC 3.1.3.5), encoded by g.244935.CDS.1156 or g.244935.CDS.267 or g.244935.CDS.1436.
- ATP + Adenosine → H+ + ADP + AMP in the cytosol. adenosine kinase (EC 2.7.1.20, 2.7.1.74), encoded by g.244935.CDS.1286.
- ADP + Reduced thioredoxin → H2O + Oxidized thioredoxin + dADP in the cytosol. ribonucleoside-diphosphate reductase (ADP) (EC 1.17.4.1), encoded by (g.244935.CDS.2036 or g.244935.CDS.761 or g.244935.CDS.1932) and g.244935.CDS.1076 and g.244935.CDS.1291.
- GDP + Reduced thioredoxin → H2O + Oxidized thioredoxin + dGDP in the cytosol. ribonucleoside-diphosphate reductase (GDP) (EC 1.17.4.1), encoded by (g.244935.CDS.1932 or g.244935.CDS.761 or g.244935.CDS.2036) and g.244935.CDS.1291 and g.244935.CDS.1076.
- ATP + dGMP ⇌ ADP + dGDP in the cytosol. deoxyguanylate kinase (dGMP:ATP) (EC 2.7.4.12, 2.7.4.13, 2.7.4.8), encoded by g.244935.CDS.1111 or g.244935.CDS.1111.
- ATP + dGDP ⇌ ADP + dGTP in the cytosol. Nucleoside-diphosphate kinase (ATP:dGDP) (EC 2.7.4.6), encoded by g.244935.CDS.1508.
- H2O + dGTP → triphosphate(5-) + Deoxyguanosine in the cytosol. Nucleoside triphosphate tripolyhydrolase (EC 3.1.5.1), encoded by g.244935.CDS.1819.
- ATP + Deoxyguanosine → H+ + ADP + dGMP in the cytosol. ATP:deoxyguanosine 5-phosphotransferase Purine metabolism EC:2.7.1.113, no gene assigned.
- H2O + dGMP → phosphate + Deoxyguanosine in the cytosol. 5'-nucleotidase (dGMP) (EC 3.1.3.5, 3.1.3.89), encoded by g.244935.CDS.1436 or g.244935.CDS.267 or g.244935.CDS.1156.
- AMP + triphosphate(5-) ⇌ ADP + Diphosphate in the cytosol. adenylate kinase (Inorganic triphosphate) (EC 2.7.4.3), encoded by g.244935.CDS.683.
- Reduced thioredoxin + UDP → H2O + Oxidized thioredoxin + dUDP in the cytosol. ribonucleoside-diphosphate reductase (UDP) (EC 1.17.4.1), encoded by g.244935.CDS.1291 and g.244935.CDS.1076 and (g.244935.CDS.2036 or g.244935.CDS.761 or g.244935.CDS.1932).
- ATP + dUMP ⇌ ADP + dUDP in the cytosol. ATP:dUMP phosphotransferase, encoded by g.244935.CDS.1111.
- H+ + ATP + sulfate → Diphosphate + 5'-adenylyl sulfate(2-) in the cytosol. sulfate adenylyltransferase (EC 2.7.7.4), encoded by g.244935.CDS.1357 or g.244935.CDS.1134.
- ATP + Thymidine → H+ + ADP + dTMP in the cytosol. thymidine kinase (ATP:thymidine) (EC 2.7.1.145, 2.7.1.21), no gene assigned.
- ATP + dTMP → ADP + dTDP in the cytosol. dTMP kinase (EC 2.7.4.12, 2.7.4.13, 2.7.4.9), encoded by g.244935.CDS.732.
- ATP + dTDP ⇌ ADP + dTTP in the cytosol. nucleoside-diphosphate kinase (ATP:dTDP) (EC 2.7.4.6), encoded by g.244935.CDS.1508.
- H2O + dTTP → H+ + Diphosphate + dTMP in the cytosol. Nucleoside triphosphate pyrophosphorylase (dttp) (EC 3.6.1.19, 3.6.1.9), no gene assigned.
- dUMP + 5,10-Methylenetetrahydrofolate → 7,8-Dihydrofolate + dTMP in the cytosol. thymidylate synthase (EC 2.1.1.45), encoded by g.244935.CDS.715.
- ATP + UMP ⇌ ADP + UDP in the cytosol. UMP kinase (EC 2.7.4.14, 2.7.4.22, 2.7.4.4), encoded by g.244935.CDS.683 or g.244935.CDS.1111.
- Cytidine + ITP(3-) → H+ + CMP + IDP(3-) in the cytosol. ITPcytidine 5-phosphotransferase, encoded by g.244935.CDS.1841.
- ATP + IDP(3-) ⇌ ADP + ITP(3-) in the cytosol. nucleoside-diphosphate kinase (ATP:IDP) (EC 2.7.4.6), encoded by g.244935.CDS.1508.

Genes: g.244935.CDS.683, g.244935.CDS.1389, g.244935.CDS.525, g.244935.CDS.1286, g.244935.CDS.1658, g.244935.CDS.1994, g.244935.CDS.876, g.244935.CDS.1789, g.244935.CDS.1841, g.244935.CDS.1160, g.244935.CDS.1111, g.244935.CDS.732, g.244935.CDS.949, g.244935.CDS.74, g.244935.CDS.1268, g.244935.CDS.1431, g.244935.CDS.529, g.244935.CDS.845, g.244935.CDS.1508, g.244935.CDS.1156, g.244935.CDS.267, g.244935.CDS.1436, g.244935.CDS.1819, g.244935.CDS.2036, g.244935.CDS.761, g.244935.CDS.1932, g.244935.CDS.1076, g.244935.CDS.1291, g.244935.CDS.1357, g.244935.CDS.1134, g.244935.CDS.715

Subsystem: Nucleotide interconversion